One subsystem of Campylobacter jejuni subsp. jejuni 84-25 SEED model (ModelSEED/ProjectNotebooks), a genome-scale metabolic model of Campylobacter jejuni subsp. jejuni: 6 reactions and 6 genes.

1. Acetyl-CoA:D-glucosamine-1-phosphate N-acetyltransferase, EC 2.3.1.157
   Acetyl-CoA + D-Glucosamine1-phosphate -> CoA + H+ + N-Acetyl-D-glucosamine1-phosphate  (cytosol)
   Genes: peg.529

2. UTP:N-acetyl-alpha-D-glucosamine-1-phosphate uridylyltransferase, EC 2.7.7.23
   UTP + N-Acetyl-D-glucosamine1-phosphate <-> PPi + UDP-N-acetylglucosamine  (cytosol)
   Genes: peg.529

3. UDP-N-acetyl-D-glucosamine 2-epimerase, EC 5.1.3.14
   UDP-N-acetylglucosamine <-> UDP-N-acetyl-D-mannosamine  (cytosol)
   Genes: peg.1251

4. N-Acetylneuraminate pyruvate-lyase (pyruvate-phosphorylating), EC 2.5.1.56
   H2O + Phosphoenolpyruvate + N-Acetyl-D-mannosamine -> Phosphate + H+ + Neu5Ac  (cytosol)
   Genes: peg.1252

5. CTP:N-acylneuraminate cytidylyltransferase, EC 2.7.7.43
   CTP + Neu5Ac -> PPi + CMP-N-acetylneuraminate  (cytosol)
   Genes: peg.1250

6. D-Glucosamine 1-phosphate 1,6-phosphomutase, EC 5.4.2.10
   D-Glucosamine1-phosphate <-> D-Glucosamine phosphate  (cytosol)
   Genes: peg.202 or peg.937

Subsystem: Sialic Acid Metabolism